GCA_002925905.1 (dienerlab/2026_strain_course): glycogen biosynthesis III (from alpha-maltose 1-phosphate)
Organism: an organism or community that the file does not name
16 reactions and 7 genes.

reaction | equation | compartment | EC | gene rule | PMID
alpha-D-Glucose 1-phosphate 1,6-phosphomutase | Glucose-1-phosphate ⇌ D-glucose-6-phosphate | cytosol | 5.4.2.2 | PRDB01000008_1_60 | -
D-Ribose 1,5-phosphomutase | Ribose 1-phosphate ⇌ ribose-5-phosphate | cytosol | 5.4.2.2 | PRDB01000001_1_932 or PRDB01000008_1_60 | -
Maltose alpha-D-glucosylmutase | Maltose ⇌ TRHL | cytosol | 5.4.99.16 | PRDB01000001_1_739 or PRDB01000006_1_27 or PRDB01000006_1_33 | -
Maltose alpha-D-glucosylmutase | alpha-Maltose ⇌ TRHL | cytosol | 5.4.99.16 | PRDB01000001_1_739 or PRDB01000006_1_27 or PRDB01000006_1_33 | -
Maltose alpha-D-glucosylmutase | beta-Maltose ⇌ TRHL | cytosol | 5.4.99.16 | PRDB01000001_1_739 or PRDB01000006_1_27 or PRDB01000006_1_33 | -
Trehalose-6-phosphate phosphohydrolase | H2O + Trehalose 6-phosphate → Phosphate + TRHL | cytosol | 3.1.3.12 | PRDB01000002_1_438 | -
alpha-D-Hexose 1-phosphate 1,6-phosphomutase | alpha-D-Hexose 1-phosphate ⇌ alpha-D-Hexose 6-phosphate | cytosol | 5.4.2.2 | PRDB01000008_1_60 | -
1,4-alpha-glucan branching enzyme (glycogen -> bglycogen) | branching glycogen → Glycogen | cytosol | 2.4.1.18 | PRDB01000004_1_426 | -
1,4-alpha-glucan branching enzyme | Amylose ⇌ Glycogen | cytosol | 2.4.1.18 | PRDB01000004_1_426 | -
alpha-D-glucose 1,6-phosphomutase | Glucose-1-phosphate ⇌ beta-D-Glucose 6-phosphate | cytosol | 5.4.2.2 | PRDB01000008_1_60 | -
D-Ribose 1,5-phosphomutase | Ribose 1-phosphate ⇌ alpha-D-Ribose 5-phosphate | cytosol | 5.4.2.2 | PRDB01000001_1_932 or PRDB01000008_1_60 | -
6-O-mycolyl-trehalose-6-phosphatase | H2O + 6-O-mycolyl-trehalose-6-phosphate-c0 → Phosphate + alpha,alpha'-Trehalose 6-mycolate | cytosol | 3.1.3.12 | PRDB01000002_1_438 | -
6-O-cis-methoxy-mycolyl-trehalose-6-phosphatase | H2O + 6-O-cis-methoxy-mycolyl-trehalose 6-phosphate → Phosphate + trehalose-cis-methoxy-mono-mycolate | cytosol | 3.1.3.12 | PRDB01000002_1_438 | -
6-O-trans-methoxy-mycolyl-trehalose-6-phosphatase | H2O + 6-O-trans-methoxy-mycolyl-trehalose 6-phosphate → Phosphate + trehalose-trans-methoxy-mono-mycolate | cytosol | 3.1.3.12 | PRDB01000002_1_438 | -
6-O-cis-keto-mycolyl-trehalose-6-phosphatase | H2O + 6-O-cis-keto-mycolyl-trehalose 6-phosphate → Phosphate + trehalose-cis-keto-mono-mycolate | cytosol | 3.1.3.12 | PRDB01000002_1_438 | -
6-O-trans-keto-mycolyl-trehalose-6-phosphatase | H2O + 6-O-trans-keto-mycolyl-trehalose 6-phosphate → Phosphate + trehalose-trans-keto-mono-mycolate | cytosol | 3.1.3.12 | PRDB01000002_1_438 | -

Genes: PRDB01000008_1_60, PRDB01000001_1_932, PRDB01000001_1_739, PRDB01000006_1_27, PRDB01000006_1_33, PRDB01000002_1_438, PRDB01000004_1_426